One subsystem of Lactobacillus casei Lc-10 (Tjmoutinho/Lactobacillus), a genome-scale metabolic model of Lacticaseibacillus casei: 8 reactions and 9 genes.
The model file names no subsystems; reactions are grouped by the subsystem or pathway that their identifiers have in BiGG, VMH, KEGG or MetaCyc, so a group may be only a fragment of its pathway.

1. dTTP:alpha-D-glucose-1-phosphate thymidylyltransferase, EC 2.7.7.24
   Glucose-1-phosphate + TTP <=> PPi + dTDPglucose  (cytosol)
   Genes: 1051655_._5_._peg_._1995

2. dTDPglucose 4,6-hydro-lyase, EC 4.2.1.46
   dTDPglucose => H2O + dTDP-4-oxo-6-deoxy-D-glucose  (cytosol)
   Genes: 1051655_._5_._peg_._1993 or 1051655_._5_._peg_._2857

3. dTDP-4-dehydro-6-deoxy-D-glucose 3,5-epimerase, EC 5.1.3.13
   dTDP-4-oxo-6-deoxy-D-glucose <=> dTDP-4-oxo-L-rhamnose  (cytosol)
   Genes: 1051655_._5_._peg_._1994

4. dTDP-6-deoxy-L-mannose:NADP+ 4-oxidoreductase, EC 1.1.1.133
   NADP + dTDP-rhamnose <=> NADPH + H+ + dTDP-4-oxo-L-rhamnose  (cytosol)
   Genes: 1051655_._5_._peg_._1992 or 1051655_._5_._peg_._1992

5. 1D-myo-Inositol 3-phosphate phosphohydrolase, EC 3.1.3.25
   H2O + Inositol 3-phosphate => Phosphate + L-Inositol  (cytosol)
   Genes: 1051655_._5_._peg_._1312

6. myo-Inositol:NAD+ 2-oxidoreductase, EC 1.1.1.18
   NAD + L-Inositol <=> NADH + H+ + 2-Inosose  (cytosol)
   Genes: 1051655_._5_._peg_._241

7. ATP:streptomycin 6-phosphotransferase, EC 2.7.1.72
   ATP + Streptomycin <=> ADP + Streptomycin 6-phosphate  (cytosol)
   Genes: 1051655_._5_._peg_._1162

8. ATP:D-glucose 6-phosphotransferase, EC 2.7.1.1, 2.7.1.2
   ATP + D-Glucose <=> ADP + H+ + D-glucose-6-phosphate  (cytosol)
   Genes: 1051655_._5_._peg_._1662

Subsystem: Streptomycin biosynthesis